AGORA2 Yersinia enterocolitica NFO: Lipopolysaccharide biosynthesis
Organism: Yersinia enterocolitica NFO
30 reactions and 26 genes.

1. 3-deoxy-D-manno-octulosonic-acid 8-phosphate synthease, reversible, EC 2.5.1.55
   D-Arabinose 5-phosphate + H2O + Phosphoenolpyruvate ⇌ 3-Deoxy-D-manno-octulosonate 8-phosphate + phosphate  (cytosol)
   Genes: NFO_RS04920

2. 3-deoxy-manno-octulosonate-8-phosphatase, EC 3.1.3.45
   H2O + 3-Deoxy-D-manno-octulosonate 8-phosphate → 3-Deoxy-D-manno-2-octulosonate + phosphate  (cytosol)
   Genes: WP_019080049.1 or NFO_RS07545

3. 3-deoxy-manno-octulosonate cytidylyltransferase, EC 2.7.7.38
   CTP + 3-Deoxy-D-manno-2-octulosonate → CMP-3-deoxy-D-manno-octulosonate + Diphosphate  (cytosol)
   Genes: (WP_019079872.1 or NFO_RS06330) or (NFO_RS00140 or WP_019078904.1)

4. 3-deoxy-D-manno-octulosonic acid transferase, EC 2.4.99.13
   CMP-3-deoxy-D-manno-octulosonate + KDO-lipid IV(A) ⇌ CMP + H+ + KDO(2)-lipid IV(A)  (cytosol)

5. Endotoxin Synthesis (lauroyl transferase), EC 2.3.1.-
   Dodecanoyl-ACP (n-C12:0ACP) + KDO(2)-lipid IV(A) → acyl carrier protein + KDO(2)-lipid IV(A) with laurate  (cytosol)
   Genes: WP_026017882.1 or NFO_RS07930 or NFO_RS05990 or NFO_RS04735

6. Endotoxin Synthesis (myristoyl transferase), EC 2.3.1.-
   KDO(2)-lipid IV(A) with laurate + Myristoyl-ACP (n-C14:0ACP) → acyl carrier protein + KDO(2)-lipid (A)  (cytosol)

7. heptosyltransferase I (LPS core synthesis), EC 2.4.1.-
   ADP-L-glycero-D-manno-heptose + KDO(2)-lipid (A) → ADP + H+ + heptosyl-kdo2-lipidA  (cytosol)
   Genes: NFO_RS09440

8. heptosyltransferase II (LPS core synthesis), EC 2.4.1.-
   ADP-L-glycero-D-manno-heptose + heptosyl-kdo2-lipidA → ADP + H+ + heptosyl-heptosyl-kdo2-lipidA  (cytosol)
   Genes: NFO_RS09435

9. LPS heptose kinase I (LPS core synthesis), EC 2.7.1.166
   ATP + heptosyl-heptosyl-kdo2-lipidA → ADP + H+ + phospho-heptosyl-heptosyl-kdo2-lipidA  (cytosol)

10. heptosyltransferase III (LPS core synthesis), EC 2.4.1.-
   ADP-L-glycero-D-manno-heptose + phospho-heptosyl-heptosyl-kdo2-lipidA → ADP + H+ + heptosyl-phospho-heptosyl-heptosyl-kdo2-lipidA  (cytosol)
   Genes: NFO_RS11505

11. LPS heptose kinase II (LPS core synthesis), EC 2.7.1.167
   ATP + heptosyl-phospho-heptosyl-heptosyl-kdo2-lipidA → ADP + H+ + phospho-heptosyl-phospho-heptosyl-heptosyl-kdo2-lipidA  (cytosol)

12. 3-deoxy-D-manno-octulosonic acid transferase III (LPS core biosynthesis), EC 2.4.99.12
   CMP-3-deoxy-D-manno-octulosonate + phospho-heptosyl-phospho-heptosyl-heptosyl-kdo2-lipidA → CMP + H+ + kdo-phospho-heptosyl-phospho-heptosyl-heptosyl-kdo2-lipidA  (cytosol)

13. rhamnosyltransferase I (LPS core biosynthesis), EC 2.4.1.-
   dTDP-L-rhamnose + kdo-phospho-heptosyl-phospho-heptosyl-heptosyl-kdo2-lipidA → dTDP + H+ + inner core oligosaccharide lipid A (E coli)  (cytosol)

14. glucosyltransferase I (LPS core synthesis), EC 2.4.1.-
   inner core oligosaccharide lipid A (E coli) + UDPglucose → glucosyl-inner core oligosaccharide lipid A + H+ + UDP  (cytosol)

15. galactosyltransferase I (LPS core synthesis), EC 2.4.1.-
   glucosyl-inner core oligosaccharide lipid A + UDPglucose → galactosyl-glucosyl-inner core oligosaccharide lipid A + H+ + UDP  (cytosol)

16. glucosyltransferase II (LPS core synthesis), EC 2.4.1.-
   galactosyl-glucosyl-inner core oligosaccharide lipid A + UDPglucose → glucosyl-galactosyl-glucosyl-inner core oligosaccharide lipid A + H+ + UDP  (cytosol)

17. glucosyltransferase III (LPS core synthesis), EC 2.4.1.-
   glucosyl-galactosyl-glucosyl-inner core oligosaccharide lipid A + UDPglucose → glucosyl-glucosyl-galactosyl-glucosyl-inner core oligosaccharide lipid A + H+ + UDP  (cytosol)

18. heptosyltransferase IV (LPS core synthesis), EC 2.4.1.56
   ADP-L-glycero-D-manno-heptose + glucosyl-glucosyl-galactosyl-glucosyl-inner core oligosaccharide lipid A → ADP + core oligosaccharide lipid A + H+  (cytosol)

19. 3-deoxy-D-manno-octulosonic acid transferase, EC 2.4.99.12
   CMP-3-deoxy-D-manno-octulosonate + 2,3,23-Tetrakis(beta-hydroxymyristoyl)-D-glucosaminyl-1,6-beta-D-glucosamine 1,4-bisphosphate → CMP + H+ + KDO-lipid IV(A)  (cytosol)

20. sedoheptulose 7-phosphate isomerase (reversible), EC 5.3.1.-
   Sedoheptulose 7-phosphate ⇌ D-Glycero-D-manno-heptose 7-phosphate  (cytosol)

21. D-glycero-D-manno-heptose 7-phosphate kinase, EC 2.7.1.167, 2.7.7.70
   ATP + D-Glycero-D-manno-heptose 7-phosphate → ADP + D-Glycero-D-manno-heptose 1,7-bisphosphate + H+  (cytosol)

22. D-glycero-D-manno-heptose 1,7-bisphosphate phosphatase, EC 3.1.3.82, 3.1.3.83
   D-Glycero-D-manno-heptose 1,7-bisphosphate + H2O → D-Glycero-D-manno-heptose 1-phosphate + phosphate  (cytosol)
   Genes: NFO_RS00005

23. D-glycero-D-manno-hepose 1-phosphate adenyltransferase, EC 2.7.1.167, 2.7.7.70
   ATP + D-Glycero-D-manno-heptose 1-phosphate + H+ → ADP-D-glycero-D-manno-heptose + Diphosphate  (cytosol)

24. ADP-D-glycero-D-manno-heptose epimerase, EC 5.1.3.20
   ADP-D-glycero-D-manno-heptose → ADP-L-glycero-D-manno-heptose  (cytosol)
   Genes: NFO_RS09430

25. dTDP-4-dehydrorhamnose reductase, reversible, EC 1.1.1.133
   dTDP-4-dehydro-6-deoxy-L-mannose(2-) + H+ + NADPH ⇌ dTDP-L-rhamnose + NADP+  (cytosol)
   Genes: NFO_RS18575 or NFO_RS18575

26. UDP-3-O-acetylglucosamine deacetylase, EC 3.5.1.108
   H2O + UDP-3-O-(3-hydroxytetradecanoyl)-N-acetylglucosamine → Acetate + UDP-3-O-(3-hydroxytetradecanoyl)-D-glucosamine  (cytosol)
   Genes: WP_004389005.1 or NFO_RS10800

27. UDP-3-O-(3-hydroxymyristoyl)glucosamine acyltransferase, EC 2.3.1.191
   (R)-3-Hydroxytetradecanoyl-[acyl-carrier protein] + UDP-3-O-(3-hydroxytetradecanoyl)-D-glucosamine → acyl carrier protein + H+ + UDP-2,3-bis(3-hydroxytetradecanoyl)glucosamine  (cytosol)
   Genes: NFO_RS00120

28. Lipid A disaccaride synthase, EC 2.4.1.182
   2,3-Bis(3-hydroxytetradecanoyl)-beta-D-glucosaminyl 1-phosphate + UDP-2,3-bis(3-hydroxytetradecanoyl)glucosamine → H+ + Lipid A Disaccharide + UDP  (cytosol)
   Genes: WP_019078899.1 or NFO_RS00105

29. Tetraacyldisaccharide 4kinase, EC 2.7.1.130
   ATP + Lipid A Disaccharide → ADP + H+ + 2,3,23-Tetrakis(beta-hydroxymyristoyl)-D-glucosaminyl-1,6-beta-D-glucosamine 1,4-bisphosphate  (cytosol)
   Genes: WP_019079874.1 or NFO_RS06355

30. UDP-sugar hydrolase, EC 3.6.1.45
   H2O + UDP-2,3-bis(3-hydroxytetradecanoyl)glucosamine → 2 H+ + 2,3-Bis(3-hydroxytetradecanoyl)-beta-D-glucosaminyl 1-phosphate + UMP  (cytosol)
   Genes: WP_019081249.1 or NFO_RS15900

Genes: NFO_RS09430, WP_026017882.1, NFO_RS07930, NFO_RS05990, NFO_RS04735, NFO_RS00005, NFO_RS09440, NFO_RS09435, NFO_RS11505, WP_019079872.1, NFO_RS06330, NFO_RS00140, WP_019078904.1, WP_019080049.1, NFO_RS07545, NFO_RS04920, WP_019078899.1, NFO_RS00105, NFO_RS18575, WP_019079874.1, NFO_RS06355, NFO_RS00120, WP_004389005.1, NFO_RS10800, WP_019081249.1, NFO_RS15900